AGORA 1.03 Yersinia pseudotuberculosis YPIII: Propanoate metabolism
Organism: Yersinia pseudotuberculosis YPIII
11 reactions and 12 genes.

1. 2-Hydroxybutyrate:NAD+ Oxidoreductase, EC 1.1.1.27
   2-Hydroxybutyrate + NAD+ <=> 2-Oxobutanoate + H+ + NADH  (cytosol)
   Genes: g.1842.peg.1955

2. 2-Oxobutanoate formate lyase, EC 2.3.1, 2.3.1.54
   2-Oxobutanoate + CoA => Formate + Propanoyl-CoA  (cytosol)
   Genes: g.1842.peg.2091 or g.1842.peg.44

3. 2-Methylcitrate Synthase, EC 2.3.3.5
   H2O + Oxaloacetate + Propanoyl-CoA => 2-methylcitrate(3-) + CoA + H+  (cytosol)
   Genes: g.1842.peg.3203

4. Phosphate acetyltransferase, EC 2.3.1.222, 2.3.1.8
   phosphate + Propanoyl-CoA => CoA + Propanoyl phosphate  (cytosol)
   Genes: g.1842.peg.373

5. Propionate kinase, EC 2.7.2.15
   ADP + Propanoyl phosphate <=> ATP + propionate  (cytosol)
   Genes: g.1842.peg.872

6. Acetate Coenzyme A Ligase (ADP-Forming), EC 6.2.1.13
   ATP + CoA + propionate => ADP + phosphate + Propanoyl-CoA  (cytosol)
   Genes: g.1842.peg.3106 and unknown gene

7. S 2 Methyl 3 oxopropanoyl CoA pyruvate carboxyltransferase
   (S)-methylmalonyl-CoA(5-) + pyruvate <=> Oxaloacetate + Propanoyl-CoA  (cytosol)
   Genes: g.1842.peg.4169

8. Malonyl CoA pyruvate carboxytransferase
   Malonyl-CoA + pyruvate <=> Acetyl-CoA + Oxaloacetate  (cytosol)
   Genes: g.1842.peg.4169

9. 3-Hydroxypropionate Dehydrogenase, EC 1.1.1.59
   3-hydroxypropionate + NAD+ <=> H+ + 3-oxopropanoate + NADH  (cytosol)
   Genes: g.1842.peg.1693

10. 3-Oxopropanoate:NADP+ oxidoreductase (decarboxylating, CoA-acetylating)
   CoA + 3-oxopropanoate + NADP+ <=> H+ + Malonyl-CoA + NADPH  (cytosol)
   Genes: g.1842.peg.343

11. Acetoacetyl Coenzyme A:Acetate Coa-Transferase, EC 6.2.1.16
   acetoacetate + ATP + CoA => Acetoacetyl-CoA + AMP + Diphosphate  (cytosol)
   Genes: (g.1842.peg.3872 or g.1842.peg.1018) and unknown gene